Alcanivorax-pacificus (paromita98/RECONSTRUCTION-OF-GENOME-SCALE-METABOLIC-MODEL): stearate biosynthesis III (fungi)
Organism: Isoalcanivorax pacificus
42 reactions and 14 genes.

1. Palmitoyl-CoA hydrolase (rxn00943_c0), EC 3.1.2.2
   H2O + Palmitoyl-CoA → H+ + CoA + Palmitate  (cytosol)

2. Butyryl-[acyl-carrier protein]:malonyl-CoA C-acyltransferase(decarboxylating, oxoacyl- and enoyl-reducing) (rxn05322_c0), EC 2.3.1.86
   H+ + NADH + But-2-enoyl-[acyl-carrier protein] → NAD + Butyryl-ACP  (cytosol)
   Genes: NZ_CP004387_1_1498145_1499656 or NZ_CP004387_1_2188191_2188967 or NZ_CP004387_1_2578796_2577306 or NZ_CP004387_1_4140380_4138749

3. butyryl-[acyl-carrier protein]:malonyl-[acyl-carrier-protein] C-acyltransferase (decarboxylating) (rxn05346_c0), EC 2.3.1.86
   H+ + Butyryl-ACP + Malonyl-acyl-carrierprotein- → CO2 + 3-Oxohexanoyl-[acp] + ACP  (cytosol)
   Genes: NZ_CP004387_1_1498145_1499656 or NZ_CP004387_1_1880070_1881305 or NZ_CP004387_1_2578796_2577306 or NZ_CP004387_1_2795694_2796902 or NZ_CP004387_1_4140380_4138749

4. (3R)-3-Hydroxyhexanoyl-[acyl-carrier-protein]:NADP+ oxidoreductase (rxn05337_c0), EC 2.3.1.86
   NADP + D-3-Hydroxyhexanoyl-[acp] ⇌ H+ + NADPH + 3-Oxohexanoyl-[acp]  (cytosol)
   Genes: NZ_CP004387_1_1498145_1499656 or NZ_CP004387_1_1878722_1879459 or NZ_CP004387_1_2578796_2577306 or NZ_CP004387_1_4140380_4138749

5. acetyl-CoA:[acyl-carrier-protein] S-acetyltransferase (rxn05349_c0), EC 2.3.1.38
   Acetyl-CoA + ACP ⇌ CoA + Acetyl-ACP  (cytosol)
   Genes: (NZ_CP004387_1_1159617_1162766 or NZ_CP004387_1_1174996_1180008 or NZ_CP004387_1_1179253_1184508) and (NZ_CP004387_1_1170067_1177032 or NZ_CP004387_1_1184903_1192474)

6. Acyl-[acyl-carrier-protein]:malonyl-[acyl-carrier-protein] C-acyltransferase (decarboxylating) (rxn05347_c0), EC 2.3.1.86
   H+ + Malonyl-acyl-carrierprotein- + Acetyl-ACP → CO2 + Acetoacetyl-ACP + ACP  (cytosol)
   Genes: NZ_CP004387_1_1498145_1499656 or NZ_CP004387_1_1880070_1881305 or NZ_CP004387_1_2578796_2577306 or NZ_CP004387_1_2795694_2796902 or NZ_CP004387_1_4140380_4138749

7. (3R)-3-Hydroxybutanoyl-[acyl-carrier protein]:NADP+ oxidoreductase (rxn05339_c0), EC 2.3.1.86
   NADP + (R)-3-Hydroxybutanoyl-[acyl-carrier protein] ⇌ H+ + NADPH + Acetoacetyl-ACP  (cytosol)
   Genes: NZ_CP004387_1_1498145_1499656 or NZ_CP004387_1_1878722_1879459 or NZ_CP004387_1_2578796_2577306 or NZ_CP004387_1_4140380_4138749

8. Malonyl-CoA:[acyl-carrier-protein] S-malonyltransferase (rxn05465_c0), EC 2.3.1.86
   Malonyl-CoA + ACP → CoA + Malonyl-acyl-carrierprotein-  (cytosol)
   Genes: NZ_CP004387_1_1498145_1499656 or NZ_CP004387_1_2578796_2577306 or NZ_CP004387_1_4140380_4138749

9. Octanoyl-[acyl-carrier protein]:malonyl-[acyl-carrier-protein] C-acyltransferase (decarboxylating) (rxn05343_c0), EC 2.3.1.86
   H+ + Octanoyl-ACP + Malonyl-acyl-carrierprotein- → CO2 + 3-oxodecanoyl-acp + ACP  (cytosol)
   Genes: NZ_CP004387_1_1498145_1499656 or NZ_CP004387_1_1880070_1881305 or NZ_CP004387_1_2578796_2577306 or NZ_CP004387_1_2795694_2796902 or NZ_CP004387_1_4140380_4138749

10. (3R)-3-Hydroxydecanoyl-[acyl-carrier-protein]:NADP+ oxidoreductase (rxn05338_c0), EC 2.3.1.86
   H+ + NADPH + 3-oxodecanoyl-acp → NADP + (R)-3-Hydroxydecanoyl-[acyl-carrier protein]  (cytosol)
   Genes: NZ_CP004387_1_1498145_1499656 or NZ_CP004387_1_1878722_1879459 or NZ_CP004387_1_2578796_2577306 or NZ_CP004387_1_4140380_4138749

11. (3R)-3-Hydroxybutanoyl-[acyl-carrier-protein] hydro-lyase (rxn05333_c0), EC 2.3.1.86
   (R)-3-Hydroxydecanoyl-[acyl-carrier protein] ⇌ H2O + (2E)-Decenoyl-[acp]  (cytosol)
   Genes: NZ_CP004387_1_1498145_1499656 or NZ_CP004387_1_2578796_2577306 or NZ_CP004387_1_2736362_2735931 or NZ_CP004387_1_2795094_2795603 or NZ_CP004387_1_4140380_4138749

12. Decanoyl-[acyl-carrier protein]:malonyl-CoA C-acyltransferase(decarboxylating, oxoacyl- and enoyl-reducing) (rxn05327_c0), EC 2.3.1.86
   H+ + NADH + (2E)-Decenoyl-[acp] → NAD + Decanoyl-ACP  (cytosol)
   Genes: NZ_CP004387_1_1498145_1499656 or NZ_CP004387_1_2188191_2188967 or NZ_CP004387_1_2578796_2577306 or NZ_CP004387_1_4140380_4138749

13. Decanoyl-[acyl-carrier protein]:malonyl-[acyl-carrier-protein] C-acyltransferase (decarboxylating) (rxn05348_c0), EC 2.3.1.86
   H+ + Decanoyl-ACP + Malonyl-acyl-carrierprotein- → CO2 + 3-oxododecanoyl-acp + ACP  (cytosol)
   Genes: NZ_CP004387_1_1498145_1499656 or NZ_CP004387_1_1880070_1881305 or NZ_CP004387_1_2578796_2577306 or NZ_CP004387_1_2795694_2796902 or NZ_CP004387_1_4140380_4138749

14. (3R)-3-Hydroxydodecanoyl-[acyl-carrier-protein]:NADP+ oxidoreductase (rxn05340_c0), EC 2.3.1.86
   NADP + D-3-Hydroxydodecanoyl-[acp] ⇌ H+ + NADPH + 3-oxododecanoyl-acp  (cytosol)
   Genes: NZ_CP004387_1_1498145_1499656 or NZ_CP004387_1_1878722_1879459 or NZ_CP004387_1_2578796_2577306 or NZ_CP004387_1_4140380_4138749

15. Tetradecanoyl-[acyl-carrier protein]:malonyl-[acyl-carrier-protein] C-acyltransferase (decarboxylating) (rxn05344_c0), EC 2.3.1.86
   H+ + Myristoyl-ACP + Malonyl-acyl-carrierprotein- → CO2 + 3-oxohexadecanoyl-acp + ACP  (cytosol)
   Genes: NZ_CP004387_1_1498145_1499656 or NZ_CP004387_1_1880070_1881305 or NZ_CP004387_1_2578796_2577306 or NZ_CP004387_1_2795694_2796902 or NZ_CP004387_1_4140380_4138749

16. (3R)-3-Hydroxypalmitoyl-[acyl-carrier-protein]:NADP+ oxidoreductase (rxn05336_c0), EC 2.3.1.86
   NADP + R-3-hydroxypalmitoyl-acyl-carrierprotein- ⇌ H+ + NADPH + 3-oxohexadecanoyl-acp  (cytosol)
   Genes: NZ_CP004387_1_1498145_1499656 or NZ_CP004387_1_1878722_1879459 or NZ_CP004387_1_2578796_2577306 or NZ_CP004387_1_4140380_4138749

17. dodecanoyl-[acyl-carrier-protein]:malonyl-[acyl-carrier-protein] C-acyltransferase (decarboxylating) (rxn05345_c0), EC 2.3.1.86
   H+ + Dodecanoyl-ACP + Malonyl-acyl-carrierprotein- → CO2 + 3-oxotetradecanoyl-acp + ACP  (cytosol)
   Genes: NZ_CP004387_1_1498145_1499656 or NZ_CP004387_1_1880070_1881305 or NZ_CP004387_1_2578796_2577306 or NZ_CP004387_1_2795694_2796902 or NZ_CP004387_1_4140380_4138749

18. (3R)-3-Hydroxytetradecanoyl-[acyl-carrier-protein]:NADP+ oxidoreductase (rxn05342_c0), EC 2.3.1.86
   NADP + HMA ⇌ H+ + NADPH + 3-oxotetradecanoyl-acp  (cytosol)
   Genes: NZ_CP004387_1_1498145_1499656 or NZ_CP004387_1_1878722_1879459 or NZ_CP004387_1_2578796_2577306 or NZ_CP004387_1_4140380_4138749

19. hexanoyl-[acyl-carrier protein]:malonyl-[acyl-carrier-protein] C-acyltransferase (decarboxylating) (rxn05350_c0), EC 2.3.1.86
   H+ + Hexanoyl-ACP + Malonyl-acyl-carrierprotein- → CO2 + 3-oxooctanoyl-acp + ACP  (cytosol)
   Genes: NZ_CP004387_1_1498145_1499656 or NZ_CP004387_1_1880070_1881305 or NZ_CP004387_1_2578796_2577306 or NZ_CP004387_1_2795694_2796902 or NZ_CP004387_1_4140380_4138749

20. (3R)-3-Hydroxyoctanoyl-[acyl-carrier-protein]:NADP+ oxidoreductase (rxn05341_c0), EC 2.3.1.86
   NADP + (R)-3-Hydroxyoctanoyl-[acyl-carrier protein] ⇌ H+ + NADPH + 3-oxooctanoyl-acp  (cytosol)
   Genes: NZ_CP004387_1_1498145_1499656 or NZ_CP004387_1_1878722_1879459 or NZ_CP004387_1_2578796_2577306 or NZ_CP004387_1_4140380_4138749

21. Dodecanoyl-[acyl-carrier protein]:malonyl-CoA C-acyltransferase(decarboxylating, oxoacyl- and enoyl-reducing) (rxn05324_c0), EC 2.3.1.86
   H+ + NADH + (2E)-Dodecenoyl-[acp] → NAD + Dodecanoyl-ACP  (cytosol)
   Genes: NZ_CP004387_1_1498145_1499656 or NZ_CP004387_1_2188191_2188967 or NZ_CP004387_1_2578796_2577306 or NZ_CP004387_1_4140380_4138749

22. (3R)-3-Hydroxybutanoyl-[acyl-carrier-protein] hydro-lyase (rxn05330_c0), EC 2.3.1.86
   D-3-Hydroxyhexanoyl-[acp] ⇌ H2O + (2E)-Hexenoyl-[acp]  (cytosol)
   Genes: NZ_CP004387_1_1498145_1499656 or NZ_CP004387_1_2578796_2577306 or NZ_CP004387_1_2736362_2735931 or NZ_CP004387_1_2795094_2795603 or NZ_CP004387_1_4140380_4138749

23. Hexanoyl-[acyl-carrier protein]:malonyl-CoA C-acyltransferase(decarboxylating, oxoacyl- and enoyl-reducing) (rxn05326_c0), EC 2.3.1.86
   H+ + NADH + (2E)-Hexenoyl-[acp] → NAD + Hexanoyl-ACP  (cytosol)
   Genes: NZ_CP004387_1_1498145_1499656 or NZ_CP004387_1_2188191_2188967 or NZ_CP004387_1_2578796_2577306 or NZ_CP004387_1_4140380_4138749

24. (3R)-3-Hydroxypalmitoyl-[acyl-carrier-protein] hydro-lyase (rxn05332_c0), EC 2.3.1.86
   R-3-hydroxypalmitoyl-acyl-carrierprotein- ⇌ H2O + (2E)-Hexadecenoyl-[acp]  (cytosol)
   Genes: NZ_CP004387_1_1498145_1499656 or NZ_CP004387_1_2578796_2577306 or NZ_CP004387_1_2736362_2735931 or NZ_CP004387_1_2795094_2795603 or NZ_CP004387_1_4140380_4138749

25. Hexadecanoyl-[acyl-carrier protein]:malonyl-CoA C-acyltransferase(decarboxylating, oxoacyl- and enoyl-reducing) (rxn05328_c0), EC 2.3.1.86
   H+ + NADH + (2E)-Hexadecenoyl-[acp] → NAD + hexadecanoyl-acp  (cytosol)
   Genes: NZ_CP004387_1_1498145_1499656 or NZ_CP004387_1_2188191_2188967 or NZ_CP004387_1_2578796_2577306 or NZ_CP004387_1_4140380_4138749

26. (3R)-3-Hydroxybutanoyl-[acyl-carrier-protein] hydro-lyase (rxn05334_c0), EC 2.3.1.86
   (R)-3-Hydroxyoctanoyl-[acyl-carrier protein] → H2O + (2E)-Octenoyl-[acp]  (cytosol)
   Genes: NZ_CP004387_1_1498145_1499656 or NZ_CP004387_1_2578796_2577306 or NZ_CP004387_1_2736362_2735931 or NZ_CP004387_1_2795094_2795603 or NZ_CP004387_1_4140380_4138749

27. Octanoyl-[acyl-carrier protein]:malonyl-CoA C-acyltransferase(decarboxylating, oxoacyl- and enoyl-reducing) (rxn05325_c0), EC 2.3.1.86
   H+ + NADH + (2E)-Octenoyl-[acp] → NAD + Octanoyl-ACP  (cytosol)
   Genes: NZ_CP004387_1_1498145_1499656 or NZ_CP004387_1_2188191_2188967 or NZ_CP004387_1_2578796_2577306 or NZ_CP004387_1_4140380_4138749

28. (3R)-3-Hydroxypalmitoyl-[acyl-carrier-protein] hydro-lyase (rxn05335_c0), EC 2.3.1.86
   HMA ⇌ H2O + (2E)-Tetradecenoyl-[acp]  (cytosol)
   Genes: NZ_CP004387_1_1498145_1499656 or NZ_CP004387_1_2578796_2577306 or NZ_CP004387_1_2736362_2735931 or NZ_CP004387_1_2795094_2795603 or NZ_CP004387_1_4140380_4138749

29. Tetradecanoyl-[acyl-carrier protein]:malonyl-CoA C-acyltransferase(decarboxylating, oxoacyl- and enoyl-reducing) (rxn05323_c0), EC 2.3.1.86
   H+ + NADH + (2E)-Tetradecenoyl-[acp] → NAD + Myristoyl-ACP  (cytosol)
   Genes: NZ_CP004387_1_1498145_1499656 or NZ_CP004387_1_2188191_2188967 or NZ_CP004387_1_2578796_2577306 or NZ_CP004387_1_4140380_4138749

30. decanoyl-CoA hydrolase (rxn08439_c0), EC 3.1.2.2
   H2O + Decanoyl-CoA → H+ + CoA + Decanoate  (cytosol)

31. lauroyl-CoA hydrolase (rxn08440_c0), EC 3.1.2.2
   H2O + Lauroyl-CoA → H+ + CoA + ddca  (cytosol)

32. myristoyl-CoA hydrolase (rxn08441_c0), EC 3.1.2.2
   H2O + Myristoyl-CoA → H+ + CoA + Myristic acid  (cytosol)

33. Stearoyl-CoA hydrolase (rxn08444_c0), EC 3.1.2.2
   H2O + strcoa → H+ + CoA + ocdca  (cytosol)

34. Icosanoyl-CoA hydrolase (rxn11710_c0), EC 3.1.2.2
   H2O + Icosanoyl-CoA → 2 H+ + CoA + Arachidic acid  (cytosol)

35. Oleoyl-CoA hydrolase (rxn11711_c0), EC 3.1.2.2
   H2O + Oleoyl-CoA → H+ + CoA + Oleate  (cytosol)

36. Linoleoyl-CoA hydrolase (rxn11712_c0), EC 3.1.2.2
   H2O + Linoleoyl-CoA → 2 H+ + CoA + Linoleate  (cytosol)

37. rxn11713 (rxn11713_c0), EC 3.1.2.2
   H2O + alpha-Linolenoyl-CoA → 2 H+ + CoA + Linolenate  (cytosol)

38. rxn11714 (rxn11714_c0), EC 3.1.2.2
   H2O + (5Z,8Z,11Z,14Z,17Z)-Icosapentaenoyl-CoA → 2 H+ + CoA + Eicosapentaenoic acid  (cytosol)

39. rxn11715 (rxn11715_c0), EC 3.1.2.2
   H2O + (4Z,7Z,10Z,13Z,16Z,19Z)-Docosahexaenoyl-CoA → 2 H+ + CoA + Docosahexaenoic acid  (cytosol)

40. rxn11716 (rxn11716_c0), EC 3.1.2.2
   H2O + gamma-Linolenoyl-CoA → 2 H+ + CoA + Gamolenic acid  (cytosol)

41. rxn11717 (rxn11717_c0), EC 3.1.2.2
   H2O + 8,11,14-Icosatrienoyl-CoA → 2 H+ + CoA + 8,11,14-Icosatrienoate  (cytosol)

42. rxn11718 (rxn11718_c0), EC 3.1.2.2
   H2O + Arachidonyl-CoA → 2 H+ + CoA + Arachidonate  (cytosol)

Genes: NZ_CP004387_1_1498145_1499656, NZ_CP004387_1_2188191_2188967, NZ_CP004387_1_2578796_2577306, NZ_CP004387_1_4140380_4138749, NZ_CP004387_1_2736362_2735931, NZ_CP004387_1_2795094_2795603, NZ_CP004387_1_1878722_1879459, NZ_CP004387_1_1880070_1881305, NZ_CP004387_1_2795694_2796902, NZ_CP004387_1_1159617_1162766, NZ_CP004387_1_1174996_1180008, NZ_CP004387_1_1179253_1184508, NZ_CP004387_1_1170067_1177032, NZ_CP004387_1_1184903_1192474